One subsystem of Path2Models BMID000000142360, a genome-scale metabolic model of Bacillus cereus FRI-35: 3 reactions and 5 genes.
The model assigns no subsystems; reactions are grouped by the KEGG pathway of their KEGG reaction, so a group may be only a fragment of its pathway. Arrows are two-way because the pipeline did not curate directions.

1. trans-3-Chloro-2-propene-1-ol:NAD+ oxidoreductase, EC 1.1.1.1
   H(+) + NADH(2-) + trans-3-Chloroallyl aldehyde <-> 3-chloroprop-2-en-1-ol + NAD(+)  (intracellular)
   Genes: BCK_13340 or BCK_19335 or BCK_23500

2. cis-3-chloro-2-propene-1-ol:NAD+ oxidoreductase, EC 1.1.1.1
   H(+) + NADH(2-) + cis-3-Chloroallyl aldehyde <-> cis-3-chloroprop-2-en-1-ol + NAD(+)  (intracellular)
   Genes: BCK_13340 or BCK_19335 or BCK_23500

3. Chloroacetic acid halidohydrolase, EC 3.8.1.10, 3.8.1.2, 3.8.1.3, 3.8.1.9
   H(+) + glycolate + Cl(-) <-> chloroacetate + H2O  (intracellular)
   Genes: BCK_08315 or BCK_18455

Subsystem: Chloroalkane and chloroalkene degradation